AGORA2 Escherichia coli P0302308 11: genome-scale metabolic model of Escherichia coli P0302308 11 (version 2.01)
AGORA2 reconstructs the metabolism of human-associated microbes: drafts from KBase/ModelSEED refined with the DEMETER pipeline (Heinken et al. 2023, PMID 36658342).

The model has 3178 reactions, 2587 metabolites and 930 genes. Metabolites by compartment: cytosol 1487, extracellular space 550, periplasm 550.

Subsystems (reactions, genes):
- Transport, periplasmatic: 1137, 0
- Exchange/demand reaction: 572, 108
- Glycerophospholipid metabolism: 190, 28
- Drug metabolism: 185, 4
- Fatty acid synthesis: 127, 10
- Nucleotide interconversion: 73, 46
- Reactions with no subsystem: 38, 12
- Cell wall biosynthesis: 36, 23
- Arginine and proline metabolism: 35, 30
- Glycolysis/gluconeogenesis: 33, 45
- Valine, leucine, and isoleucine metabolism: 30, 30
- Lipopolysaccharide biosynthesis: 30, 23
- Ubiquinone and other terpenoid-quinone biosynthesis: 28, 17
- Phenylalanine metabolism: 27, 27
- Pentose phosphate pathway: 27, 23
- Citric acid cycle: 25, 33
- Pyruvate metabolism: 24, 39
- Folate metabolism: 24, 20
- Pyrimidine synthesis: 23, 17
- Glycine, serine, alanine, and threonine metabolism: 22, 28
- Vitamin B12 metabolism: 21, 13
- Methionine and cysteine metabolism: 20, 21
- Starch and sucrose metabolism: 20, 15
- Peptide metabolism: 18, 8
- NAD metabolism: 18, 16
- Fructose and mannose metabolism: 18, 16
- Pentose and glucuronate interconversions: 17, 17
- Biotin metabolism: 17, 9
- Glyoxylate and dicarboxylate metabolism: 17, 26
- Terpenoid backbone biosynthesis: 16, 9
- Lysine metabolism: 15, 13
- Purine catabolism: 15, 16
- Thiamine metabolism: 14, 14
- Vitamin B2 metabolism: 14, 13
- Vitamin B6 metabolism: 13, 14
- Aminosugar metabolism: 13, 13
- Purine synthesis: 13, 13
- Propanoate metabolism: 12, 16
- CoA synthesis: 12, 10
- Histidine metabolism: 12, 9
- Pyrimidine catabolism: 12, 7
- Glutamate metabolism: 11, 19
- Tryptophan metabolism: 11, 12
- Galactose metabolism: 11, 12
- Butanoate metabolism: 10, 9
- Fatty acid oxidation: 10, 7
- Alanine and aspartate metabolism: 10, 13
- Heme synthesis: 9, 8
- Glutathione metabolism: 8, 13
- Sulfur metabolism: 8, 10
- Tyrosine metabolism: 7, 8
- Urea cycle: 7, 10
- Ascorbate and aldarate metabolism: 6, 4
- Nitrogen metabolism: 6, 3
- Unassigned: 5, 3
- Nucleotide salvage pathway: 4, 4
- Others: 4, 4
- Cholesterol metabolism: 4, 3
- Bile acid metabolism: 3, 0
- Tetrahydrobiopterin metabolism: 3, 2
- Plant polysaccharide degradation: 3, 1
- Inositol phosphate metabolism: 3, 1
- ROS detoxification: 3, 6
- Aminobenzoate degradation: 2, 2
- Beta-alanine metabolism: 2, 2
- Biosynthesis of siderophore group nonribosomal peptides: 2, 2
- Nucleotide sugar metabolism: 2, 5
- tRNA Charging: 2, 4
- Carbon fixation pathways in prokaryotes: 1, 2
- Benzoate degradation: 1, 0
- Transport, extracellular: 1, 0
- Heparan sulfate degradation: 1, 1
- Miscellaneous: 1, 2
- Squalene and cholesterol synthesis: 1, 1
- Oxidative phosphorylation: 1, 1
- Selenoamino acid metabolism: 1, 1
- Naphthalene degradation: 1, 1